# Nucleotide metabolism - Helicobacter cinaedi CCUG 18818 = ATCC BAA-847
KEGG pathway hcb01232
Organism: Helicobacter cinaedi CCUG 18818 = ATCC BAA-847 (Prokaryotes > Bacteria > Campylobacterota > Helicobacter)
Genes are placed on KEGG's reference pathway by orthology. The organism may not use every step.
Class: Pathway map

## Deoxyribonucleotide biosynthesis, ADP/GDP/CDP/UDP => dATP/dGTP/dCTP/dUTP (module M00053, complete in this genome)
1. ADP => dADP. dADP + Thioredoxin disulfide + H2O <=> Thioredoxin + ADP (R02017, EC 1.17.4.1). Catalysed by ribonucleoside-diphosphate reductase alpha chain: HCBAA847_1083; ribonucleoside-diphosphate reductase beta chain: HCBAA847_0333.
2. dADP <=> dATP. ATP + dADP <=> ADP + dATP (R01137, EC 2.7.4.6). Catalysed by nucleoside-diphosphate kinase: ndk (HCBAA847_2092).
3. New starting compound: GDP => dGDP. dGDP + Thioredoxin disulfide + H2O <=> GDP + Thioredoxin (R02019, EC 1.17.4.1). Catalysed by ribonucleoside-diphosphate reductase alpha chain: HCBAA847_1083; ribonucleoside-diphosphate reductase beta chain: HCBAA847_0333.
4. dGDP <=> dGTP. ATP + dGDP <=> ADP + dGTP (R01857, EC 2.7.4.6). Catalysed by nucleoside-diphosphate kinase: ndk.
5. New starting compound: CDP => dCDP. dCDP + Thioredoxin disulfide + H2O <=> Thioredoxin + CDP (R02024, EC 1.17.4.1). Catalysed by ribonucleoside-diphosphate reductase alpha chain: HCBAA847_1083; ribonucleoside-diphosphate reductase beta chain: HCBAA847_0333.
6. dCDP <=> dCTP. ATP + dCDP <=> ADP + dCTP (R02326, EC 2.7.4.6). Catalysed by nucleoside-diphosphate kinase: ndk.
7. New starting compound: UDP <=> dUDP. dUDP + Thioredoxin disulfide + H2O <=> Thioredoxin + UDP (R02018, EC 1.17.4.1). Catalysed by ribonucleoside-diphosphate reductase alpha chain: HCBAA847_1083; ribonucleoside-diphosphate reductase beta chain: HCBAA847_0333.
8. dUDP <=> dUTP. ATP + dUDP <=> ADP + dUTP (R02331, EC 2.7.4.6). Catalysed by nucleoside-diphosphate kinase: ndk.

## Pyrimidine deoxyribonucleotide biosynthesis, UDP => dTTP (module M00938, complete in this genome)
1. UDP <=> dUDP. Reaction R02018 (HCBAA847_1083, HCBAA847_0333), as in step 7 of module M00053.
2. dUDP <=> dUTP. Reaction R02331 (ndk), as in step 8 of module M00053.
3. dUTP => dUMP. dUTP + H2O <=> dUMP + Diphosphate (R02100, EC 3.6.1.23). Catalysed by dUTP diphosphatase: HCBAA847_1269.
4. dUMP => dTMP. 5,10-Methylenetetrahydrofolate + dUMP + NADPH + H+ <=> Tetrahydrofolate + dTMP + NADP+ (R06613, EC 2.1.1.148). Catalysed by thymidylate synthase (FAD): thyX (HCBAA847_2360).
5. dTMP => dTDP. ATP + dTMP <=> ADP + dTDP (R02094, EC 2.7.4.9). Catalysed by dTMP kinase: tmk (HCBAA847_0949).
6. dTDP <=> dTTP. ATP + dTDP <=> ADP + dTTP (R02093, EC 2.7.4.6). Catalysed by nucleoside-diphosphate kinase: ndk.

## Guanine ribonucleotide biosynthesis, IMP => GDP,GTP (module M00050, complete in this genome)
1. IMP => Xanthosine 5'-phosphate. IMP + NAD+ + H2O <=> Xanthosine 5'-phosphate + NADH + H+ (R01130, EC 1.1.1.205). Catalysed by IMP dehydrogenase: guaB (HCBAA847_0165).
2. Xanthosine 5'-phosphate => GMP. ATP + Xanthosine 5'-phosphate + Ammonia <=> AMP + Diphosphate + GMP (R01230, EC 6.3.5.2). Catalysed by GMP synthase (glutamine-hydrolysing): guaA (HCBAA847_0923). Alternatively: ATP + Xanthosine 5'-phosphate + L-Glutamine + H2O <=> AMP + Diphosphate + GMP + L-Glutamate (R01231, EC 6.3.5.2). Catalysed by GMP synthase (glutamine-hydrolysing): guaA.
3. GMP <=> GDP. ATP + GMP <=> ADP + GDP (R00332, EC 2.7.4.8). Catalysed by guanylate kinase: gmk (HCBAA847_2146).
4. GDP <=> GTP. ATP + GDP <=> ADP + GTP (R00330, EC 2.7.4.6). Catalysed by nucleoside-diphosphate kinase: ndk.

## Pyrimidine ribonucleotide biosynthesis, UMP => UDP/UTP,CDP/CTP (module M00052, complete in this genome)
1. UMP <=> UDP. ATP + UMP <=> ADP + UDP (R00158, EC 2.7.4.22). Catalysed by uridylate kinase: pyrH (HCBAA847_0371).
2. UDP <=> UTP. ATP + UDP <=> ADP + UTP (R00156, EC 2.7.4.6). Catalysed by nucleoside-diphosphate kinase: ndk.
3. UTP => CTP. ATP + UTP + Ammonia <=> ADP + Orthophosphate + CTP (R00571, EC 6.3.4.2). Catalysed by CTP synthase: pyrG (HCBAA847_0452). Alternatively: ATP + UTP + L-Glutamine + H2O <=> ADP + Orthophosphate + CTP + L-Glutamate (R00573, EC 6.3.4.2). Catalysed by CTP synthase: pyrG.
4. CTP <=> CDP. ATP + CDP <=> ADP + CTP (R00570, EC 2.7.4.6). Catalysed by nucleoside-diphosphate kinase: ndk.

## Adenine ribonucleotide biosynthesis, IMP => ADP,ATP (module M00049, complete in this genome)
1. IMP => N6-(1,2-Dicarboxyethyl)-AMP. GTP + IMP + L-Aspartate <=> GDP + Orthophosphate + N6-(1,2-Dicarboxyethyl)-AMP (R01135, EC 6.3.4.4). Catalysed by adenylosuccinate synthase: purA (HCBAA847_2136).
2. N6-(1,2-Dicarboxyethyl)-AMP => AMP. N6-(1,2-Dicarboxyethyl)-AMP <=> Fumarate + AMP (R01083, EC 4.3.2.2). Catalysed by adenylosuccinate lyase: HCBAA847_0478.
3. AMP <=> ADP. ATP + AMP <=> 2 ADP (R00127, EC 2.7.4.3). Catalysed by adenylate kinase: adk (HCBAA847_0987).
4. ADP <=> ATP. ATP + NDP <=> ADP + Nucleoside triphosphate (R00331, EC 2.7.4.6). Catalysed by nucleoside-diphosphate kinase: ndk.

## Adenine ribonucleotide degradation, AMP => Urate (module M00958, partly present)
1. AMP => IMP. Reaction R00181. No gene is listed for this step.
2. IMP => Inosine. IMP + H2O <=> Inosine + Orthophosphate (R01126, EC 3.1.3.5). Catalysed by 5'/3'-nucleotidase: surE (HCBAA847_0548).
3. From the substrate of step 1: AMP => Adenosine. AMP + H2O <=> Adenosine + Orthophosphate (R00183, EC 3.1.3.5). Catalysed by 5'/3'-nucleotidase: surE.
4. Adenosine => Inosine. Adenosine + H2O <=> Inosine + Ammonia (R01560, EC 3.5.4.4). Catalysed by purine-nucleoside/S-methyl-5'-thioadenosine phosphorylase / adenosine deaminase: HCBAA847_0637.
5. Inosine <=> Hypoxanthine. Inosine + Orthophosphate <=> Hypoxanthine + alpha-D-Ribose 1-phosphate (R01863, EC 2.4.2.1). Catalysed by purine-nucleoside/S-methyl-5'-thioadenosine phosphorylase / adenosine deaminase: HCBAA847_0637.
6. Hypoxanthine => Xanthine. Reaction R01768 or R01769. No gene is listed for this step.
7. Xanthine => Urate. Reaction R02103 or R02107. No gene is listed for this step.

## Guanine ribonucleotide degradation, GMP => Urate (module M00959, partly present)
1. GMP => Guanosine. GMP + H2O <=> Guanosine + Orthophosphate (R01227, EC 3.1.3.5). Catalysed by 5'/3'-nucleotidase: surE.
2. Guanosine <=> Guanine. Guanosine + Orthophosphate <=> Guanine + alpha-D-Ribose 1-phosphate (R02147, EC 2.4.2.1). Catalysed by purine-nucleoside/S-methyl-5'-thioadenosine phosphorylase / adenosine deaminase: HCBAA847_0637.
3. Guanine => Xanthine. Reaction R01676. No gene is listed for this step.
4. Xanthine => Urate. Reaction R02103 or R02107. No gene is listed for this step.

## Further reactions
* Adenine <=> AMP. AMP + Diphosphate <=> Adenine + 5-Phospho-alpha-D-ribose 1-diphosphate (R00190, EC 2.4.2.7). Catalysed by adenine phosphoribosyltransferase: apt (HCBAA847_0723).
* dGMP => Deoxyguanosine. dGMP + H2O <=> Deoxyguanosine + Orthophosphate (R01968, EC 3.1.3.5). Catalysed by 5'/3'-nucleotidase: surE.
* dGMP <=> dGDP. ATP + dGMP <=> ADP + dGDP (R02090, EC 2.7.4.8). Catalysed by guanylate kinase: gmk.
* UMP => Uridine. UMP + H2O <=> Uridine + Orthophosphate (R00963, EC 3.1.3.5). Catalysed by 5'/3'-nucleotidase: surE.
* CMP => Cytidine. CMP + H2O <=> Cytidine + Orthophosphate (R00511, EC 3.1.3.5). Catalysed by 5'/3'-nucleotidase: surE.
* dUMP => dUDP. ATP + dUMP <=> ADP + dUDP (R02098, EC 2.7.4.9). Catalysed by dTMP kinase: tmk.
* dUMP => Deoxyuridine. dUMP + H2O <=> Deoxyuridine + Orthophosphate (R02102, EC 3.1.3.5). Catalysed by 5'/3'-nucleotidase: surE.
* dCMP => Deoxycytidine. dCMP + H2O <=> Deoxycytidine + Orthophosphate (R01664, EC 3.1.3.5). Catalysed by 5'/3'-nucleotidase: surE.
* dCTP => dUTP. dCTP + H2O <=> dUTP + Ammonia (R02325, EC 3.5.4.13). Catalysed by dCTP deaminase: HCBAA847_1764.
* dTMP => Thymidine. dTMP + H2O <=> Thymidine + Orthophosphate (R01569, EC 3.1.3.5). Catalysed by 5'/3'-nucleotidase: surE.
* Adenosine <=> Adenine. Adenosine + Orthophosphate <=> Adenine + alpha-D-Ribose 1-phosphate (R01561, EC 2.4.2.1). Catalysed by purine-nucleoside/S-methyl-5'-thioadenosine phosphorylase / adenosine deaminase: HCBAA847_0637.
* Xanthosine 5'-phosphate => Xanthosine. Xanthosine 5'-phosphate + H2O <=> Xanthosine + Orthophosphate (R02719, EC 3.1.3.5). Catalysed by 5'/3'-nucleotidase: surE.
* XTP => Xanthosine 5'-phosphate. XTP + H2O <=> Xanthosine 5'-phosphate + Diphosphate (R02720, EC 3.6.1.66). Catalysed by XTP/dITP diphosphohydrolase: HCBAA847_1040.
* dIDP <=> dITP. ATP + dIDP <=> ADP + dITP (R03530, EC 2.7.4.6). Catalysed by nucleoside-diphosphate kinase: ndk.
* dITP => 2'-Deoxyinosine 5'-phosphate. dITP + H2O <=> 2'-Deoxyinosine 5'-phosphate + Diphosphate (R03531, EC 3.6.1.66). Catalysed by XTP/dITP diphosphohydrolase: HCBAA847_1040.
* 2'-Deoxyinosine 5'-phosphate => Deoxyinosine. 2'-Deoxyinosine 5'-phosphate + H2O <=> Deoxyinosine + Orthophosphate (R12958, EC 3.1.3.5). Catalysed by 5'/3'-nucleotidase: surE.
* IDP <=> ITP. ATP + IDP <=> ADP + ITP (R00722, EC 2.7.4.6). Catalysed by nucleoside-diphosphate kinase: ndk.
* dAMP <=> dADP. ATP + dAMP <=> ADP + dADP (R01547, EC 2.7.4.3). Catalysed by adenylate kinase: adk.
* dAMP => Deoxyadenosine. dAMP + H2O <=> Deoxyadenosine + Orthophosphate (R02088, EC 3.1.3.5). Catalysed by 5'/3'-nucleotidase: surE.

## Modules complete in this genome
* Adenine ribonucleotide biosynthesis, IMP => ADP,ATP (M00049)
* Guanine ribonucleotide biosynthesis, IMP => GDP,GTP (M00050)
* Pyrimidine ribonucleotide biosynthesis, UMP => UDP/UTP,CDP/CTP (M00052)
* Deoxyribonucleotide biosynthesis, ADP/GDP/CDP/UDP => dATP/dGTP/dCTP/dUTP (M00053)
* Pyrimidine deoxyribonucleotide biosynthesis, UDP => dTTP (M00938)
